One subsystem of AGORA2 Escherichia coli SWW33, a genome-scale metabolic model of Escherichia coli SWW33, version 2.01: 4 reactions and 3 genes.

- Dimethylallyl diphosphate + Isopentenyl diphosphate -> Geranyl diphosphate + Diphosphate in the cytosol. Dimethylallyltranstransferase (EC 2.5.1.1), encoded by unknown gene and C827_RS10695 and C827_RS21190 and unknown gene.
- Geranyl diphosphate + Isopentenyl diphosphate -> Farnesyl diphosphate + Diphosphate in the cytosol. Geranyltranstransferase (EC 2.5.1.10), encoded by unknown gene and C827_RS10695 and C827_RS21190 and unknown gene.
- Farnesyl diphosphate + Isopentenyl diphosphate -> 2-trans,6-trans,10-trans-geranylgeranyl diphosphate(3-) + Diphosphate in the cytosol. Farnesyltranstransferase (EC 2.5.1.29), encoded by C827_RS10695.
- Farnesyl diphosphate + Isopentenyl diphosphate -> Diphosphate + trans,trans,cis-Geranylgeranyl diphosphate in the cytosol. Farnesyltranstransferase (Trans, Trans, Cis-Geranylgeranyl Diphosphate-Generating) (EC 2.5.1.-), encoded by C827_RS03005.

Subsystem: Cholesterol metabolism